Inorganic Ion Transport and Metabolism in Escherichia coli
Subsystem of Escherichia_coli_iCH360 (marco-corrao/metabolic_modelling), a genome-scale metabolic model of Escherichia coli. It holds 6 reactions and 13 genes.
The model file names no subsystems; reactions are grouped by the subsystem or pathway that their identifiers have in BiGG, VMH, KEGG or MetaCyc, so a group may be only a fragment of its pathway.

reaction | equation | compartment | EC | gene rule | PMID
SULabcpp: Sulfate transport via ABC system (periplasm) | ATP [cytosol] + H2O [cytosol] + Sulfate [periplasm] → ADP [cytosol] + H+ [cytosol] + Phosphate [cytosol] + Sulfate [cytosol] | several | 3.6.3.25 | (cysW and cysU and cysA and cysP) or (modB and modC and modA) or (cysA and cysW and cysU and sbp) | -
O2tpp: O2 transport via diffusion (periplasm) | O2 [periplasm] ⇌ O2 [cytosol] | several | - | none (spontaneous) | -
NH4tpp: Ammonia reversible transport (periplasm) | Ammonium [periplasm] ⇌ Ammonium [cytosol] | several | - | amtB (can also be spontaneous) | -
SO4t2pp: Sulfate transport in via proton symport (periplasm to cytoplasm) | H+ [periplasm] + Sulfate [periplasm] → H+ [cytosol] + Sulfate [cytosol] | several | - | cysZ | -
PIt2rpp: Phosphate reversible transport via symport (periplasm) | H+ [periplasm] + Phosphate [periplasm] → H+ [cytosol] + Phosphate [cytosol] | several | - | pitA or pitB | -
PItpp: Phosphate export via facillated diffusion (periplasm) | Phosphate [cytosol] → Phosphate [periplasm] | several | - | yjbB | -